One subsystem of Core_model_1_0_0_alpha (Subasree514/Flux_Simulations), a genome-scale metabolic model of an organism or community that the file does not name: 4 reactions.

- NADP + H+ + 2 Reduced_ferredoxins <-> NADPH + 2 Oxidized_ferredoxins in the plastid. 1.18.1.2-RXN:Ferredoxin--NADP(+) reductase, no gene assigned.
- Photon + Plastocyanin_Reduced + Oxidized_ferredoxins -> Reduced_ferredoxins + Oxidized_Plastocyanins in the plastid. RXN490-3650:NIL (EC 1.97.1.-), no gene assigned.
- PLASTOQUINOL_1 [plastid] + 2 H+ [plastid] + 2 Oxidized_Plastocyanins [plastid] -> PLASTOQUINONE [plastid] + 4 H+ [thylakoid] + 2 Plastocyanin_Reduced [plastid]. PLASTOQUINOL--PLASTOCYANIN-REDUCTASE-RXN:Plastoquinol--plastocyanin reductase (EC 1.10.99.1), no gene assigned.
- 2 PLASTOQUINONE [plastid] + 2 H2O [plastid] + 4 H+ [plastid] + 4 Photon [plastid] -> 2 PLASTOQUINOL_1 [plastid] + OXYGEN-MOLECULE [plastid] + 4 H+ [thylakoid]. PSII-RXN:NIL (EC 1.10.3.-), no gene assigned.

Subsystem: photosynthesis light reactions